AGORA2 Cutibacterium acnes HL074PA1: Lysine metabolism
Organism: Cutibacterium acnes HL074PA1
13 reactions and 16 genes.

1. Lysine biosynthesis AAA pathway 2/AcetylCoA to Lysine
   N2-Acetyl-L-aminoadipyl-delta-phosphate + Nicotinamide adenine dinucleotide phosphate - reduced -> N2-Acetyl-L-aminoadipate semialdehyde + Nicotinamide adenine dinucleotide phosphate + hydrogenphosphate  (cytosol)
   Genes: HMPREF9574_RS07800 or WP_011183651.1

2. N2-(D-1-carboxylethyl)-L-lysine:NADP+ oxidoreductase (L-lysine-forming)
   Water + Lysopine + Nicotinamide adenine dinucleotide phosphate <-> proton + L-lysine + Nicotinamide adenine dinucleotide phosphate - reduced + Pyruvate  (cytosol)
   Genes: WP_002517422.1 or HMPREF9574_RS07795

3. 4-hydroxy-tetrahydrodipicolinate synthase
   L-Aspartate 4-semialdehyde + Pyruvate <-> 4-hydroxy-tetrahydrodipicolinate + Water + proton  (cytosol)
   Genes: 765076.3.1713.peg or 765076.3.2086.peg

4. 4-hydroxy-tetrahydrodipicolinate reductase
   4-hydroxy-tetrahydrodipicolinate + proton + Nicotinamide adenine dinucleotide - reduced <-> Water + Nicotinamide adenine dinucleotide + 2,3,4,5-Tetrahydrodipicolinate  (cytosol)
   Genes: 765076.3.150.peg

5. 2,3,4,5-Tetrahydrodipicolinate:NAD+ oxidoreductase
   Nicotinamide adenine dinucleotide + 2,3,4,5-Tetrahydrodipicolinate <-> 2,3-Dihydrodipicolinate + proton + Nicotinamide adenine dinucleotide - reduced  (cytosol)
   Genes: WP_002542578.1

6. dihydrodipicolinate reductase (NADPH), EC 1.3.1.26
   2,3-Dihydrodipicolinate + proton + Nicotinamide adenine dinucleotide phosphate - reduced -> Nicotinamide adenine dinucleotide phosphate + 2,3,4,5-Tetrahydrodipicolinate  (cytosol)
   Genes: WP_002542578.1

7. tetrahydrodipicolinate succinylase, EC 2.3.1.117
   Water + Succinyl-CoA + 2,3,4,5-Tetrahydrodipicolinate -> Coenzyme A + N-Succinyl-2-L-amino-6-oxoheptanedioate  (cytosol)
   Genes: 765076.3.2074.peg

8. succinyldiaminopimelate transaminase, EC 2.6.1.17
   2-Oxoglutarate + N-Succinyl-LL-2,6-diaminoheptanedioate <-> L-glutamate + N-Succinyl-2-L-amino-6-oxoheptanedioate  (cytosol)
   Genes: 765076.3.2072_10.peg

9. N-acetyl-L,L-diaminopimelate deacetylase, EC 3.5.1.47
   Water + N6-Acetyl-LL-2,6-diaminoheptanedioate <-> LL-2,6-Diaminoheptanedioate + Acetate  (cytosol)
   Genes: 765076.3.1321_17.peg

10. diaminopimelate epimerase, EC 5.1.1.7
   LL-2,6-Diaminoheptanedioate <-> meso-2,6-Diaminoheptanedioate  (cytosol)
   Genes: HMPREF9574_RS05330 or WP_002515604.1

11. diaminopimelate decarboxylase, EC 4.1.1.20
   meso-2,6-Diaminoheptanedioate + proton -> Carbon dioxide + L-lysine  (cytosol)
   Genes: 765076.3.2029_21.peg

12. succinyl-diaminopimelate desuccinylase, EC 3.5.1.18
   Water + N-Succinyl-LL-2,6-diaminoheptanedioate -> LL-2,6-Diaminoheptanedioate + Succinate  (cytosol)
   Genes: 765076.3.2080.peg

13. rxn01421
   2-oxoadipate(2-) + Nicotinamide adenine dinucleotide + Ammonium <-> 2-aminomuconate(2-) + Water + proton + Nicotinamide adenine dinucleotide - reduced  (cytosol)
   Genes: WP_002520333.1